One subsystem of SRR9220127.asm1 (Gibbons-Lab/2021_microbiome_course_data), a genome-scale metabolic model of an organism or community that the file does not name: 7 reactions and 12 genes.
The model file names no subsystems; reactions are grouped by the subsystem or pathway that their identifiers have in BiGG, VMH, KEGG or MetaCyc, so a group may be only a fragment of its pathway.

- Calcium [cytosol] + Sodium [extracellular space] ⇌ Calcium [extracellular space] + Sodium [cytosol]. CAt6, encoded by k141_349_3 or k141_729_224.
- 2-Dehydro-3-deoxy-D-gluconate [extracellular space] + H+ [extracellular space] → 2-Dehydro-3-deoxy-D-gluconate [cytosol] + H+ [cytosol]. 2-dehydro-3-deoxy-D-gluconate transport via proton symport, reversible, encoded by k141_514_61.
- H+ [extracellular space] + Sodium [extracellular space] → H+ [cytosol] + Sodium [cytosol]. NAt6, encoded by k141_519_3 or k141_729_278 or k141_829_2.
- H+ [extracellular space] + D-Sorbitol [extracellular space] → H+ [cytosol] + D-Sorbitol [cytosol]. D sorbitol transport in via proton symport, encoded by k141_160_62.
- Uracil [extracellular space] + Xanthine [extracellular space] → Uracil [cytosol] + Xanthine [cytosol]. XANt3, encoded by k141_388_57.
- L-Aspartate [extracellular space] + Sodium [extracellular space] → L-Aspartate [cytosol] + Sodium [cytosol]. Major Facilitator(MFS) TCDB:2.A.18.6.3, encoded by k141_160_58 or k141_509_61 or k141_654_169.
- Sodium [extracellular space] + Phosphate [extracellular space] → Sodium [cytosol] + Phosphate [cytosol]. Major Facilitator(MFS) TCDB:2.A.1.14.6, encoded by k141_162_3.

Subsystem: Secondary transporters